# Carbon metabolism - Rhizorhabdus wittichii RW1
KEGG pathway swi01200
Organism: Rhizorhabdus wittichii RW1 (Prokaryotes > Bacteria > Alphaproteobacteria > Rhizorhabdus)
Genes are placed on KEGG's reference pathway by orthology. The organism may not use every step.
Class: Pathway map

Carbon metabolism is the most basic aspect of life. This map presents an overall view of central carbon metabolism, where the number of carbons is shown for each compound denoted by a circle, excluding a cofactor (CoA, CoM, THF, or THMPT) that is replaced by an asterisk. The map contains carbon utilization pathways of glycolysis (map00010), pentose phosphate pathway (map00030), and citrate cycle (map00020), and six known carbon fixation pathways (map00710 and map00720) as well as some pathways of methane metabolism (map00680). The six carbon fixation pathways are: (1) reductive pentose phosphate cycle (Calvin cycle) in plants and cyanobacteria that perform oxygenic photosynthesis, (2) reductive citrate cycle in photosynthetic green sulfur bacteria and some chemolithoautotrophs, (3) 3-hydroxypropionate bi-cycle in photosynthetic green nonsulfur bacteria, two variants of 4-hydroxybutyrate pathways in Crenarchaeota called (4) hydroxypropionate-hydroxybutyrate cycle and (5) dicarboxylate-hydroxybutyrate cycle, and (6) reductive acetyl-CoA pathway in methanogenic bacteria.

Glycolysis (Embden-Meyerhof pathway), glucose => pyruvate (module M00001, complete in this genome):
1) alpha-D-Glucose => alpha-D-Glucose 6-phosphate. ATP + alpha-D-Glucose <=> ADP + alpha-D-Glucose 6-phosphate (R01786, EC 2.7.1.2). Catalysed by glucokinase: Swit_1625.
2) alpha-D-Glucose 6-phosphate <=> D-Fructose 6-phosphate (R13199, EC 5.3.1.9). Catalysed by glucose-6-phosphate isomerase: Swit_2723.
3) D-Fructose 6-phosphate => D-Fructose 1,6-bisphosphate. ATP + D-Fructose 6-phosphate <=> ADP + D-Fructose 1,6-bisphosphate (R00756, EC 2.7.1.11). Catalysed by ATP-dependent phosphofructokinase / diphosphate-dependent phosphofructokinase: Swit_3015.
4) D-Fructose 1,6-bisphosphate <=> Glycerone phosphate + D-Glyceraldehyde 3-phosphate (R01068, EC 4.1.2.13). Catalysed by fructose-bisphosphate aldolase, class I: Swit_2606.
5) Glycerone phosphate <=> D-Glyceraldehyde 3-phosphate. D-Glyceraldehyde 3-phosphate <=> Glycerone phosphate (R01015, EC 5.3.1.1). Catalysed by triosephosphate isomerase (TIM): Swit_2350.
6) D-Glyceraldehyde 3-phosphate <=> 3-Phospho-D-glyceroyl phosphate. D-Glyceraldehyde 3-phosphate + Orthophosphate + NAD+ <=> 3-Phospho-D-glyceroyl phosphate + NADH + H+ (R01061, EC 1.2.1.12). Catalysed by glyceraldehyde 3-phosphate dehydrogenase (phosphorylating): Swit_2602.
7) 3-Phospho-D-glyceroyl phosphate <=> 3-Phospho-D-glycerate. ATP + 3-Phospho-D-glycerate <=> ADP + 3-Phospho-D-glyceroyl phosphate (R01512, EC 2.7.2.3). Catalysed by phosphoglycerate kinase: Swit_2604.
8) 3-Phospho-D-glycerate <=> 2-Phospho-D-glycerate. 2-Phospho-D-glycerate <=> 3-Phospho-D-glycerate (R01518, EC 5.4.2.11). Catalysed by 2,3-bisphosphoglycerate-dependent phosphoglycerate mutase: Swit_3133; 2,3-bisphosphoglycerate-dependent phosphoglycerate mutase: Swit_5116.
9) 2-Phospho-D-glycerate <=> Phosphoenolpyruvate. 2-Phospho-D-glycerate <=> Phosphoenolpyruvate + H2O (R00658, EC 4.2.1.11). Catalysed by enolase 1/2/3: Swit_0446.
10) Phosphoenolpyruvate => Pyruvate. ATP + Pyruvate <=> ADP + Phosphoenolpyruvate (R00200, EC 2.7.1.40). Catalysed by pyruvate kinase: Swit_3121.

Citrate cycle (TCA cycle, Krebs cycle) (module M00009, complete in this genome):
1) Acetyl-CoA + Oxaloacetate <=> Citrate. Citrate + CoA <=> Acetyl-CoA + H2O + Oxaloacetate (R00351, EC 2.3.3.1, 2.3.3.5). Catalysed by citrate synthase: Swit_3212; 2-methylcitrate synthase: Swit_4790.
2) Citrate => Isocitrate. Citrate <=> cis-Aconitate + H2O (R01325, EC 4.2.1.3). Catalysed by aconitate hydratase 2 / 2-methylisocitrate dehydratase: Swit_2732; aconitate hydratase A / 2-methylisocitrate dehydratase: Swit_2731. Then: Isocitrate <=> cis-Aconitate + H2O (R01900, EC 4.2.1.3). Catalysed by aconitate hydratase 2 / 2-methylisocitrate dehydratase: Swit_2732; aconitate hydratase A / 2-methylisocitrate dehydratase: Swit_2731. Alternatively: Citrate <=> Isocitrate (R01324, EC 4.2.1.3). Catalysed by aconitate hydratase 2 / 2-methylisocitrate dehydratase: Swit_2732; aconitate hydratase A / 2-methylisocitrate dehydratase: Swit_2731.
3) Isocitrate => 2-Oxoglutarate. Isocitrate + NADP+ <=> Oxalosuccinate + NADPH + H+ (R01899, EC 1.1.1.42). Catalysed by isocitrate dehydrogenase: Swit_0457. Then: Oxalosuccinate <=> 2-Oxoglutarate + CO2 (R00268, EC 1.1.1.42). Catalysed by isocitrate dehydrogenase: Swit_0457. Alternatively: Isocitrate + NADP+ <=> 2-Oxoglutarate + CO2 + NADPH + H+ (R00267, EC 1.1.1.42). Catalysed by isocitrate dehydrogenase: Swit_0457.
4) 2-Oxoglutarate + Enzyme N6-(lipoyl)lysine => [Dihydrolipoyllysine-residue succinyltransferase] S-succinyldihydrolipoyllysine. 2-Oxoglutarate + Thiamin diphosphate <=> 3-Carboxy-1-hydroxypropyl-ThPP + CO2 (R00621, EC 1.2.4.2). Catalysed by 2-oxoglutarate dehydrogenase E1 component: Swit_1298. Then: 3-Carboxy-1-hydroxypropyl-ThPP + Enzyme N6-(lipoyl)lysine <=> [Dihydrolipoyllysine-residue succinyltransferase] S-succinyldihydrolipoyllysine + Thiamin diphosphate (R03316, EC 1.2.4.2). Catalysed by 2-oxoglutarate dehydrogenase E1 component: Swit_1298. Alternatively: 2-Oxoglutarate + Enzyme N6-(lipoyl)lysine <=> [Dihydrolipoyllysine-residue succinyltransferase] S-succinyldihydrolipoyllysine + CO2 (R01700, EC 1.2.4.2). Catalysed by 2-oxoglutarate dehydrogenase E1 component: Swit_1298.
5) [Dihydrolipoyllysine-residue succinyltransferase] S-succinyldihydrolipoyllysine => Succinyl-CoA + Enzyme N6-(dihydrolipoyl)lysine. Succinyl-CoA + Enzyme N6-(dihydrolipoyl)lysine <=> CoA + [Dihydrolipoyllysine-residue succinyltransferase] S-succinyldihydrolipoyllysine (R02570, EC 2.3.1.61). Catalysed by 2-oxoglutarate dehydrogenase E2 component (dihydrolipoamide succinyltransferase): Swit_0761, Swit_1297.
6) Enzyme N6-(dihydrolipoyl)lysine => Enzyme N6-(lipoyl)lysine. Enzyme N6-(dihydrolipoyl)lysine + NAD+ <=> Enzyme N6-(lipoyl)lysine + NADH + H+ (R07618, EC 1.8.1.4). Catalysed by dihydrolipoyl dehydrogenase: Swit_0779, Swit_1296, Swit_1365, Swit_5151.
  Alternative to steps 4-5: 2-Oxoglutarate <=> Succinyl-CoA. 2 Reduced ferredoxin + Succinyl-CoA + CO2 + 2 H+ <=> 2 Oxidized ferredoxin + 2-Oxoglutarate + CoA (R01197, EC 1.2.7.11, 1.2.7.3). Catalysed by 2-oxoglutarate/2-oxoacid ferredoxin oxidoreductase subunit alpha: Swit_3236; 2-oxoglutarate/2-oxoacid ferredoxin oxidoreductase subunit beta: Swit_3237.
7) Succinyl-CoA <=> Succinate. ATP + Succinate + CoA <=> ADP + Orthophosphate + Succinyl-CoA (R00405, EC 6.2.1.5). Catalysed by succinyl-CoA synthetase alpha subunit: Swit_1299; succinyl-CoA synthetase beta subunit: Swit_3197.
8) Succinate <=> Fumarate. Quinone + Succinate <=> Hydroquinone + Fumarate (R02164, EC 1.3.5.1). Catalysed by succinate dehydrogenase flavoprotein subunit: Swit_1310; succinate dehydrogenase iron-sulfur subunit: Swit_1304; succinate dehydrogenase cytochrome b subunit: Swit_1312; succinate dehydrogenase membrane anchor subunit: Swit_1311.
9) Fumarate <=> (S)-Malate. (S)-Malate <=> Fumarate + H2O (R01082, EC 4.2.1.2). Catalysed by fumarate hydratase, class I: Swit_4672; fumarate hydratase, class II: Swit_2715.
10) (S)-Malate <=> Oxaloacetate. (S)-Malate + NAD+ <=> Oxaloacetate + NADH + H+ (R00342, EC 1.1.1.37). Catalysed by malate dehydrogenase: Swit_1300.

Methylcitrate cycle (module M00982, complete in this genome):
1) Oxaloacetate + Propanoyl-CoA <=> 2-Methylcitrate. 2-Methylcitrate + CoA <=> Propanoyl-CoA + Oxaloacetate + H2O (R00931, EC 2.3.3.5). Catalysed by 2-methylcitrate synthase: Swit_4790.
2) 2-Methylcitrate => 2-Methyl-trans-aconitate. 2-Methylcitrate <=> 2-Methyl-trans-aconitate + H2O (R11263, EC 4.2.1.117). Catalysed by 2-methylcitrate dehydratase (2-methyl-trans-aconitate forming): Swit_4787.
3) 2-Methyl-trans-aconitate <=> (Z)-But-2-ene-1,2,3-tricarboxylate (R11264, EC 5.3.3.-). Catalysed by 2-methylaconitate isomerase: Swit_4788.
4) (Z)-But-2-ene-1,2,3-tricarboxylate <=> (2S,3R)-3-Hydroxybutane-1,2,3-tricarboxylate. (2S,3R)-3-Hydroxybutane-1,2,3-tricarboxylate <=> (Z)-But-2-ene-1,2,3-tricarboxylate + H2O (R04425, EC 4.2.1.99). Catalysed by aconitate hydratase 2 / 2-methylisocitrate dehydratase: Swit_2732; aconitate hydratase A / 2-methylisocitrate dehydratase: Swit_2731.
5) (2S,3R)-3-Hydroxybutane-1,2,3-tricarboxylate <=> Succinate. (2S,3R)-3-Hydroxybutane-1,2,3-tricarboxylate <=> Pyruvate + Succinate (R00409, EC 4.1.3.30). Catalysed by isocitrate/methylisocitrate lyase: Swit_2926; methylisocitrate lyase: Swit_4791.
6) Succinate <=> Fumarate. Reaction R02164 (Swit_1310, Swit_1304, Swit_1312, Swit_1311), as in step 8 of module M00009.
7) Fumarate <=> (S)-Malate. Reaction R01082 (Swit_4672, Swit_2715), as in step 9 of module M00009.
8) (S)-Malate <=> Oxaloacetate. Reaction R00342 (Swit_1300), as in step 10 of module M00009.

Pentose phosphate pathway, non-oxidative phase, fructose-6P => ribose-5P (module M00007, complete in this genome):
1) D-Fructose 6-phosphate + D-Glyceraldehyde 3-phosphate <=> D-Erythrose 4-phosphate + D-Xylulose 5-phosphate (R01067, EC 2.2.1.1). Catalysed by transketolase: Swit_2601.
2) D-Erythrose 4-phosphate + D-Fructose 6-phosphate <=> Sedoheptulose 7-phosphate + D-Glyceraldehyde 3-phosphate. Sedoheptulose 7-phosphate + D-Glyceraldehyde 3-phosphate <=> D-Erythrose 4-phosphate + D-Fructose 6-phosphate (R08575, EC 2.2.1.2). Catalysed by transaldolase: Swit_0219.
3) Sedoheptulose 7-phosphate + D-Glyceraldehyde 3-phosphate <=> D-Ribose 5-phosphate + D-Xylulose 5-phosphate (R01641, EC 2.2.1.1). Catalysed by transketolase: Swit_2601.
4) D-Xylulose 5-phosphate <=> D-Ribulose 5-phosphate. D-Ribulose 5-phosphate <=> D-Xylulose 5-phosphate (R01529, EC 5.1.3.1). Catalysed by ribulose-phosphate 3-epimerase: Swit_1941.
5) D-Ribulose 5-phosphate <=> D-Ribose 5-phosphate. D-Ribose 5-phosphate <=> D-Ribulose 5-phosphate (R01056, EC 5.3.1.6). Catalysed by ribose 5-phosphate isomerase B: Swit_1130.

Glyoxylate cycle (module M00012, complete in this genome):
1) Acetyl-CoA + Oxaloacetate <=> Citrate. Reaction R00351 (Swit_3212, Swit_4790), as in step 1 of module M00009.
2) Citrate => cis-Aconitate. Reaction R01325 (Swit_2732, Swit_2731), as in step 2 of module M00009.
3) cis-Aconitate => Isocitrate. Reaction R01900 (Swit_2732, Swit_2731), as in step 2 of module M00009.
4) Isocitrate => Glyoxylate. Isocitrate <=> Succinate + Glyoxylate (R00479, EC 4.1.3.1). Catalysed by isocitrate/methylisocitrate lyase: Swit_2926.
5) Acetyl-CoA + Glyoxylate <=> (S)-Malate. (S)-Malate + CoA <=> Acetyl-CoA + H2O + Glyoxylate (R00472, EC 2.3.3.9). Catalysed by malate synthase: Swit_3838.
6) (S)-Malate <=> Oxaloacetate. Reaction R00342 (Swit_1300), as in step 10 of module M00009.

Entner-Doudoroff pathway, glucose-6P => glyceraldehyde-3P + pyruvate (module M00008, complete in this genome):
1) beta-D-Glucose 6-phosphate => D-Glucono-1,5-lactone 6-phosphate. beta-D-Glucose 6-phosphate + NADP+ <=> D-Glucono-1,5-lactone 6-phosphate + NADPH + H+ (R02736, EC 1.1.1.363, 1.1.1.49). Catalysed by glucose-6-phosphate 1-dehydrogenase: Swit_1623, Swit_2887.
2) D-Glucono-1,5-lactone 6-phosphate => 6-Phospho-D-gluconate. D-Glucono-1,5-lactone 6-phosphate + H2O <=> 6-Phospho-D-gluconate (R02035, EC 3.1.1.31). Catalysed by 6-phosphogluconolactonase: Swit_2888.
3) 6-Phospho-D-gluconate => 2-Dehydro-3-deoxy-6-phospho-D-gluconate. 6-Phospho-D-gluconate <=> 2-Dehydro-3-deoxy-6-phospho-D-gluconate + H2O (R02036, EC 4.2.1.12). Catalysed by phosphogluconate dehydratase: Swit_1624, Swit_1727.
4) 2-Dehydro-3-deoxy-6-phospho-D-gluconate <=> D-Glyceraldehyde 3-phosphate + Pyruvate (R05605, EC 4.1.2.14). Catalysed by 2-dehydro-3-deoxyphosphogluconate aldolase / (4S)-4-hydroxy-2-oxoglutarate aldolase: Swit_1626, Swit_1883.

Glycine cleavage system (module M00621, complete in this genome):
1) Glycine + Lipoylprotein <=> [Protein]-S8-aminomethyldihydrolipoyllysine + CO2 (R03425, EC 1.4.4.2). Catalysed by glycine cleavage system P protein (glycine dehydrogenase) subunit 1: Swit_2696; glycine cleavage system P protein (glycine dehydrogenase) subunit 2: Swit_2697.
2) [Protein]-S8-aminomethyldihydrolipoyllysine + Tetrahydrofolate <=> Dihydrolipoylprotein + 5,10-Methylenetetrahydrofolate + Ammonia (R04125, EC 2.1.2.10). Catalysed by glycine cleavage system T protein (aminomethyltransferase): Swit_2694.
3) Dihydrolipoylprotein => Lipoylprotein. Dihydrolipoylprotein + NAD+ <=> Lipoylprotein + NADH + H+ (R03815, EC 1.8.1.4). Catalysed by dihydrolipoyl dehydrogenase: Swit_0779, Swit_1296, Swit_1365, Swit_5151.
4) From the substrate of step 2: Glycine + Tetrahydrofolate => Ammonia + 5,10-Methylenetetrahydrofolate. Glycine + Tetrahydrofolate + NAD+ <=> 5,10-Methylenetetrahydrofolate + Ammonia + CO2 + NADH + H+ (R01221, EC 1.4.1.27). Catalysed by glycine cleavage system P protein (glycine dehydrogenase) subunit 1: Swit_2696; glycine cleavage system P protein (glycine dehydrogenase) subunit 2: Swit_2697; dihydrolipoyl dehydrogenase: Swit_0779, Swit_1296, Swit_1365, Swit_5151; glycine cleavage system T protein (aminomethyltransferase): Swit_2694; glycine cleavage system H protein: Swit_2695.

Serine biosynthesis, glycerate-3P => serine (module M00020, complete in this genome):
1) 3-Phospho-D-glycerate => 3-Phosphonooxypyruvate. 3-Phospho-D-glycerate + NAD+ <=> 3-Phosphonooxypyruvate + NADH + H+ (R01513, EC 1.1.1.95). Catalysed by D-3-phosphoglycerate dehydrogenase / 2-oxoglutarate reductase: Swit_4685.
2) 3-Phosphonooxypyruvate => O-Phospho-L-serine. O-Phospho-L-serine + 2-Oxoglutarate <=> 3-Phosphonooxypyruvate + L-Glutamate (R04173, EC 2.6.1.52). Catalysed by phosphoserine aminotransferase: Swit_4686.
3) O-Phospho-L-serine => L-Serine. O-Phospho-L-serine + H2O <=> L-Serine + Orthophosphate (R00582, EC 3.1.3.3). Catalysed by phosphoserine phosphatase: Swit_0607.

Propanoyl-CoA metabolism, propanoyl-CoA => succinyl-CoA (module M00741, complete in this genome):
1) Propanoyl-CoA => (S)-Methylmalonyl-CoA. ATP + Propanoyl-CoA + HCO3- <=> ADP + Orthophosphate + (S)-Methylmalonyl-CoA (R01859, EC 6.4.1.3). Catalysed by propionyl-CoA carboxylase alpha subunit: Swit_2889; propionyl-CoA carboxylase beta subunit: Swit_2894.
2) (S)-Methylmalonyl-CoA => (R)-Methylmalonyl-CoA. (R)-Methylmalonyl-CoA <=> (S)-Methylmalonyl-CoA (R02765, EC 5.1.99.1). Catalysed by methylmalonyl-CoA/ethylmalonyl-CoA epimerase: Swit_0306, Swit_2892.
3) (R)-Methylmalonyl-CoA <=> Succinyl-CoA (R00833, EC 5.4.99.2). Catalysed by methylmalonyl-CoA mutase: Swit_2891.

Cysteine biosynthesis, serine => cysteine (module M00021, complete in this genome):
1) L-Serine => O-Acetyl-L-serine. L-Serine + Acetyl-CoA <=> O-Acetyl-L-serine + CoA (R00586, EC 2.3.1.30). Catalysed by serine O-acetyltransferase: Swit_2653, Swit_3585, Swit_4420.
2) O-Acetyl-L-serine + Hydrogen sulfide => L-Cysteine. O-Acetyl-L-serine + Hydrogen sulfide <=> L-Cysteine + Acetate (R00897, EC 2.5.1.47). Catalysed by cysteine synthase: Swit_1210, Swit_3958.

CAM (Crassulacean acid metabolism), light (module M00169, complete in this genome):
1) (S)-Malate <=> Pyruvate + CO2. (S)-Malate + NADP+ <=> Pyruvate + CO2 + NADPH + H+ (R00216, EC 1.1.1.40). Catalysed by malate dehydrogenase (oxaloacetate-decarboxylating)(NADP+): Swit_1904, Swit_2760.
2) Pyruvate => Phosphoenolpyruvate. ATP + Pyruvate + Orthophosphate <=> AMP + Phosphoenolpyruvate + Diphosphate (R00206, EC 2.7.9.1). Catalysed by pyruvate, orthophosphate dikinase: Swit_4859.

Reductive pentose phosphate cycle (Calvin cycle) (module M00165, partly present):
1) CO2 + D-Ribulose 1,5-bisphosphate => 3-Phospho-D-glycerate. Reaction R00024. No gene is listed for this step.
2) 3-Phospho-D-glycerate <=> 3-Phospho-D-glyceroyl phosphate. Reaction R01512 (Swit_2604), as in step 7 of module M00001.
3) 3-Phospho-D-glyceroyl phosphate <=> D-Glyceraldehyde 3-phosphate. Reaction R01061 (Swit_2602), as in step 6 of module M00001.
4) D-Glyceraldehyde 3-phosphate <=> Glycerone phosphate. Reaction R01015 (Swit_2350), as in step 5 of module M00001.
5) D-Glyceraldehyde 3-phosphate + Glycerone phosphate <=> D-Fructose 1,6-bisphosphate. Reaction R01068 (Swit_2606), as in step 4 of module M00001.
6) D-Fructose 1,6-bisphosphate => D-Fructose 6-phosphate. D-Fructose 1,6-bisphosphate + H2O <=> D-Fructose 6-phosphate + Orthophosphate (R00762, EC 3.1.3.11). Catalysed by fructose-1,6-bisphosphatase II / sedoheptulose-1,7-bisphosphatase: Swit_4732.
7) D-Fructose 6-phosphate + D-Glyceraldehyde 3-phosphate <=> D-Erythrose 4-phosphate + D-Xylulose 5-phosphate. Reaction R01067 (Swit_2601), as in step 1 of module M00007.
8) D-Erythrose 4-phosphate + Glycerone phosphate => Sedoheptulose 1,7-bisphosphate. Sedoheptulose 1,7-bisphosphate <=> Glycerone phosphate + D-Erythrose 4-phosphate (R01829, EC 4.1.2.13). Catalysed by fructose-bisphosphate aldolase, class I: Swit_2606.
9) From the product of step 7: D-Erythrose 4-phosphate + D-Fructose 6-phosphate <=> Sedoheptulose 7-phosphate + D-Glyceraldehyde 3-phosphate. Reaction R08575 (Swit_0219), as in step 2 of module M00007.
10) From the product of step 8: Sedoheptulose 1,7-bisphosphate => Sedoheptulose 7-phosphate. Sedoheptulose 1,7-bisphosphate + H2O <=> Sedoheptulose 7-phosphate + Orthophosphate (R01845, EC 3.1.3.11, 3.1.3.37). Catalysed by fructose-1,6-bisphosphatase II / sedoheptulose-1,7-bisphosphatase: Swit_4732.
11) Sedoheptulose 7-phosphate + D-Glyceraldehyde 3-phosphate <=> D-Ribose 5-phosphate + D-Xylulose 5-phosphate. Reaction R01641 (Swit_2601), as in step 3 of module M00007.
12) D-Ribose 5-phosphate <=> D-Ribulose 5-phosphate. Reaction R01056 (Swit_1130), as in step 5 of module M00007.
13) From the product of step 11: D-Xylulose 5-phosphate <=> D-Ribulose 5-phosphate. Reaction R01529 (Swit_1941), as in step 4 of module M00007.
14) D-Ribulose 5-phosphate => D-Ribulose 1,5-bisphosphate. Reaction R01523. No gene is listed for this step.

Reductive citrate cycle (Arnon-Buchanan cycle) (module M00173, partly present):
1) Acetyl-CoA <=> Pyruvate. 2 Reduced ferredoxin + Acetyl-CoA + CO2 + 2 H+ <=> 2 Oxidized ferredoxin + Pyruvate + CoA (R01196, EC 1.2.7.11). Catalysed by 2-oxoglutarate/2-oxoacid ferredoxin oxidoreductase subunit alpha: Swit_3236; 2-oxoglutarate/2-oxoacid ferredoxin oxidoreductase subunit beta: Swit_3237.
2) Pyruvate => Phosphoenolpyruvate. Reaction R00206 (Swit_4859), as in step 2 of module M00169.
3) Phosphoenolpyruvate => Oxaloacetate. Orthophosphate + Oxaloacetate <=> H2O + Phosphoenolpyruvate + CO2 (R00345, EC 4.1.1.31). Catalysed by phosphoenolpyruvate carboxylase: Swit_3135.
4) Oxaloacetate <=> (S)-Malate. Reaction R00342 (Swit_1300), as in step 10 of module M00009.
5) (S)-Malate <=> Fumarate. Reaction R01082 (Swit_4672, Swit_2715), as in step 9 of module M00009.
6) Fumarate <=> Succinate. Reaction R02164 (Swit_1310, Swit_1304, Swit_1312, Swit_1311), as in step 8 of module M00009.
7) Succinate <=> Succinyl-CoA. Reaction R00405 (Swit_1299, Swit_3197), as in step 7 of module M00009.
8) Succinyl-CoA <=> 2-Oxoglutarate. Reaction R01197 (Swit_3236, Swit_3237), as in the alternative to steps 4-5 of module M00009.
9) 2-Oxoglutarate <=> Isocitrate. Reaction R00267 (Swit_0457), as in step 3 of module M00009.
10) Isocitrate => cis-Aconitate. Reaction R01900 (Swit_2732, Swit_2731), as in step 2 of module M00009.
11) cis-Aconitate => Citrate. Reaction R01325 (Swit_2732, Swit_2731), as in step 2 of module M00009.
12) Citrate => (3S)-Citryl-CoA. Reaction R01322. No gene is listed for this step.
13) (3S)-Citryl-CoA => Oxaloacetate + Acetyl-CoA. Reaction R00354. No gene is listed for this step.

Further reactions:
  Acetyl-CoA => Malonyl-CoA. ATP + Acetyl-CoA + HCO3- <=> ADP + Orthophosphate + Malonyl-CoA (R00742, EC 6.4.1.2). Catalysed by acetyl-CoA carboxylase, biotin carboxylase subunit: Swit_4698; acetyl-CoA carboxylase carboxyl transferase subunit alpha: Swit_0618; acetyl-CoA carboxylase carboxyl transferase subunit beta: Swit_2728; acetyl-CoA carboxylase biotin carboxyl carrier protein: Swit_4699.
  (S)-3-Hydroxybutanoyl-CoA <=> Acetoacetyl-CoA. (S)-3-Hydroxybutanoyl-CoA + NAD+ <=> Acetoacetyl-CoA + NADH + H+ (R01975, EC 1.1.1.35). Catalysed by 3-hydroxyacyl-CoA dehydrogenase: Swit_0322, Swit_0828, Swit_1010, Swit_3796.
  Acetoacetyl-CoA <=> Acetyl-CoA. 2 Acetyl-CoA <=> CoA + Acetoacetyl-CoA (R00238, EC 2.3.1.16, 2.3.1.9). Catalysed by acetyl-CoA C-acetyltransferase: Swit_0345, Swit_0632, Swit_1006, Swit_1771, Swit_1855, Swit_2893, Swit_3602, Swit_3630, Swit_3636, Swit_5309.
  Acetoacetyl-CoA <=> (R)-3-Hydroxybutanoyl-CoA. (R)-3-Hydroxybutanoyl-CoA + NADP+ <=> Acetoacetyl-CoA + NADPH + H+ (R01977, EC 1.1.1.36). Catalysed by acetoacetyl-CoA reductase: Swit_4599.
  (2S)-Ethylmalonyl-CoA <=> (2R)-Ethylmalonyl-CoA (R09979, EC 5.1.99.1). Catalysed by methylmalonyl-CoA/ethylmalonyl-CoA epimerase: Swit_0306, Swit_2892.
  Hydrogen peroxide => Oxygen. 2 Hydrogen peroxide <=> Oxygen + 2 H2O (R00009, EC 1.11.1.6). Catalysed by catalase: Swit_0269, Swit_3730, Swit_5248.
  Glycine => L-Serine. 5,10-Methylenetetrahydrofolate + Glycine + H2O <=> Tetrahydrofolate + L-Serine (R00945, EC 2.1.2.1). Catalysed by glycine hydroxymethyltransferase: Swit_1131.
  D-Glycerate => 3-Phospho-D-glycerate. ATP + D-Glycerate <=> ADP + 3-Phospho-D-glycerate (R01514, EC 2.7.1.31). Catalysed by D-glycerate 3-kinase: Swit_1871.
  beta-D-Glucose 6-phosphate => D-Glucono-1,5-lactone 6-phosphate. beta-D-Glucose 6-phosphate + NAD+ <=> D-Glucono-1,5-lactone 6-phosphate + NADH + H+ (R10907, EC 1.1.1.363). Catalysed by glucose-6-phosphate 1-dehydrogenase: Swit_1623, Swit_2887.
  5,10-Methylenetetrahydromethanopterin => 5-Methyl-5,6,7,8-tetrahydromethanopterin. 5,10-Methylenetetrahydromethanopterin + Reduced coenzyme F420 <=> 5-Methyl-5,6,7,8-tetrahydromethanopterin + Coenzyme F420 (R04464, EC 1.5.98.2). Catalysed by 5,10-methylenetetrahydromethanopterin reductase: Swit_0724.
  Acetate => Acetyl-CoA. ATP + Acetate + CoA <=> AMP + Diphosphate + Acetyl-CoA (R00235, EC 6.2.1.1). Catalysed by acetyl-CoA synthetase: Swit_0669, Swit_0688, Swit_3479.
  10-Formyltetrahydrofolate => 5,10-Methenyltetrahydrofolate. 5,10-Methenyltetrahydrofolate + H2O <=> 10-Formyltetrahydrofolate + H+ (R01655, EC 3.5.4.9). Catalysed by methylenetetrahydrofolate dehydrogenase (NADP+) / methenyltetrahydrofolate cyclohydrolase: Swit_0940, Swit_2064, Swit_2872.
  5,10-Methenyltetrahydrofolate => 5,10-Methylenetetrahydrofolate. 5,10-Methylenetetrahydrofolate + NADP+ <=> 5,10-Methenyltetrahydrofolate + NADPH (R01220, EC 1.5.1.5). Catalysed by methylenetetrahydrofolate dehydrogenase (NADP+) / methenyltetrahydrofolate cyclohydrolase: Swit_0940, Swit_2064, Swit_2872.
  5,10-Methylenetetrahydrofolate => 5-Methyltetrahydrofolate. 5-Methyltetrahydrofolate + NAD+ <=> 5,10-Methylenetetrahydrofolate + NADH + H+ (R07168, EC 1.5.1.54). Catalysed by methylenetetrahydrofolate reductase (NADH): Swit_2401.
  3-Oxopropanoate => Acetyl-CoA. 3-Oxopropanoate + CoA + NAD+ <=> Acetyl-CoA + CO2 + NADH + H+ (R00705, EC 1.2.1.18, 1.2.1.27). Catalysed by malonate-semialdehyde dehydrogenase (acetylating) / methylmalonate-semialdehyde dehydrogenase: Swit_0652, Swit_4138, Swit_5017.
  3-Oxopropanoate => Acetyl-CoA. 3-Oxopropanoate + CoA + NADP+ <=> Acetyl-CoA + CO2 + NADPH + H+ (R00706, EC 1.2.1.18). Catalysed by malonate-semialdehyde dehydrogenase (acetylating) / methylmalonate-semialdehyde dehydrogenase: Swit_0652, Swit_4138, Swit_5017.
  2-Dehydro-3-deoxy-D-gluconate => 2-Dehydro-3-deoxy-6-phospho-D-gluconate. ATP + 2-Dehydro-3-deoxy-D-gluconate <=> ADP + 2-Dehydro-3-deoxy-6-phospho-D-gluconate (R01541, EC 2.7.1.45). Catalysed by 2-dehydro-3-deoxygluconokinase: Swit_1699, Swit_1890.
  Oxaloacetate => Phosphoenolpyruvate. ATP + Oxaloacetate <=> ADP + Phosphoenolpyruvate + CO2 (R00341, EC 4.1.1.49). Catalysed by phosphoenolpyruvate carboxykinase (ATP): Swit_0403, Swit_5391.
  D-Ribose 5-phosphate <=> 5-Phospho-alpha-D-ribose 1-diphosphate. ATP + D-Ribose 5-phosphate <=> AMP + 5-Phospho-alpha-D-ribose 1-diphosphate (R01049, EC 2.7.6.1). Catalysed by ribose-phosphate pyrophosphokinase: Swit_2438.
  Pyruvate => Acetyl-CoA. Pyruvate + CoA + NAD+ <=> Acetyl-CoA + CO2 + NADH + H+ (R00209, EC 1.2.1.104). Catalysed by pyruvate dehydrogenase E1 component subunit alpha: Swit_1224, Swit_5154; pyruvate dehydrogenase E1 component subunit beta: Swit_1225, Swit_5153; pyruvate dehydrogenase E1 component: Swit_1166; dihydrolipoyl dehydrogenase: Swit_0779, Swit_1296, Swit_1365, Swit_5151; pyruvate dehydrogenase E2 component (dihydrolipoyllysine-residue acetyltransferase): Swit_1038, Swit_1367, Swit_2268, Swit_5152.
  (S)-3-Hydroxybutanoyl-CoA <=> Acetoacetyl-CoA. (S)-3-Hydroxybutanoyl-CoA + NADP+ <=> Acetoacetyl-CoA + NADPH + H+ (R01976, EC 1.1.1.157). Catalysed by 3-hydroxybutyryl-CoA dehydrogenase: Swit_0735, Swit_0750, Swit_2898, Swit_5055.
  2-Oxoglutarate => Succinyl-CoA. 2-Oxoglutarate + CoA + NAD+ <=> Succinyl-CoA + CO2 + NADH + H+ (R08549, EC 1.2.1.105). Catalysed by 2-oxoglutarate dehydrogenase E1 component: Swit_1298; dihydrolipoyl dehydrogenase: Swit_0779, Swit_1296, Swit_1365, Swit_5151; 2-oxoglutarate dehydrogenase E2 component (dihydrolipoamide succinyltransferase): Swit_0761, Swit_1297.
  alpha-D-Glucose 6-phosphate <=> beta-D-Fructose 6-phosphate (R02740, EC 5.3.1.9). Catalysed by glucose-6-phosphate isomerase: Swit_2723.
  L-Serine => Ammonia + Pyruvate. L-Serine <=> Pyruvate + Ammonia (R00220, EC 4.3.1.17, 4.3.1.19). Catalysed by L-serine dehydratase: Swit_3038, Swit_4357; threonine dehydratase: Swit_0497, Swit_0503, Swit_1588, Swit_2394; L-serine/L-threonine ammonia-lyase: Swit_4137.
  Formate => CO2. Formate + NAD+ <=> H+ + CO2 + NADH (R00519, EC 1.17.1.9). Catalysed by formate dehydrogenase major subunit: Swit_1473; formate dehydrogenase iron-sulfur subunit: Swit_1474; formate dehydrogenase subunit delta: Swit_1472; formate dehydrogenase subunit gamma: Swit_1475.
  Formaldehyde => Formate. S-Formylglutathione + H2O <=> Formate + Glutathione (R00527, EC 3.1.2.12). Catalysed by S-formylglutathione hydrolase: Swit_1177.
  Formaldehyde => Formate. S-(Hydroxymethyl)glutathione + NAD+ <=> S-Formylglutathione + NADH + H+ (R06983, EC 1.1.1.284). Catalysed by S-(hydroxymethyl)glutathione dehydrogenase / alcohol dehydrogenase: Swit_1179, Swit_1980, Swit_2089.
  Formamide => Formate + Ammonia. Formamide + H2O <=> Formate + Ammonia (R00524, EC 3.5.1.49). Catalysed by formamidase: Swit_0965.
  Links beta-D-Glucose and D-Glucono-1,5-lactone. beta-D-Glucose + NAD+ <=> D-Glucono-1,5-lactone + NADH + H+ (R01520, EC 1.1.1.47). Catalysed by glucose 1-dehydrogenase: Swit_0697.
  Links beta-D-Glucose and D-Glucono-1,5-lactone. beta-D-Glucose + NADP+ <=> D-Glucono-1,5-lactone + NADPH + H+ (R01521, EC 1.1.1.47). Catalysed by glucose 1-dehydrogenase: Swit_0697.

Modules complete in this genome:
  Serine biosynthesis, glycerate-3P => serine (M00020)
  Cysteine biosynthesis, serine => cysteine (M00021)
  Citrate cycle, first carbon oxidation, oxaloacetate => 2-oxoglutarate (M00010)
  Citrate cycle, second carbon oxidation, 2-oxoglutarate => oxaloacetate (M00011)
  Glyoxylate cycle (M00012)
  Glycolysis, core module involving three-carbon compounds (M00002)
  PRPP biosynthesis, ribose-5P => PRPP (M00005)
  Glycolysis (Embden-Meyerhof pathway), glucose => pyruvate (M00001)
  Pentose phosphate pathway, non-oxidative phase, fructose-6P => ribose-5P (M00007)
  Entner-Doudoroff pathway, glucose-6P => glyceraldehyde-3P + pyruvate (M00008)
  Citrate cycle (TCA cycle, Krebs cycle) (M00009)
  Propanoyl-CoA metabolism, propanoyl-CoA => succinyl-CoA (M00741)
  Glycine cleavage system (M00621)
  CAM (Crassulacean acid metabolism), dark (M00168)
  Pyruvate oxidation, pyruvate => acetyl-CoA (M00307)
  CAM (Crassulacean acid metabolism), light (M00169)
  Methylcitrate cycle (M00982)
